A KEGG organism pathway
Organism: Streptococcus dysgalactiae subsp. equisimilis RE378 (Prokaryotes > Bacteria > Bacilli > Streptococcus)
Projected from a reference pathway through KEGG orthologs, so not all of it need apply to this organism.

Reaction sequence 1
1. ADP => dADP. dADP + Thioredoxin disulfide + H2O <=> Thioredoxin + ADP (R02017, EC 1.17.4.1). Catalysed by ribonucleoside-diphosphate reductase alpha chain: nrdE1 (GGS_0462), nrdE (GGS_1296), nrdE.2 (GGS_1297); ribonucleoside-diphosphate reductase beta chain: nrdF1 (GGS_0460), nrdF (GGS_1298).
2. dADP <=> dATP. ATP + dADP <=> ADP + dATP (R01137, EC 2.7.4.6). Catalysed by nucleoside-diphosphate kinase: ndk (GGS_1111).
3. New starting compound: GDP => dGDP. dGDP + Thioredoxin disulfide + H2O <=> GDP + Thioredoxin (R02019, EC 1.17.4.1). Catalysed by ribonucleoside-diphosphate reductase alpha chain: nrdE1, nrdE, nrdE.2; ribonucleoside-diphosphate reductase beta chain: nrdF1, nrdF.
4. dGDP <=> dGTP. ATP + dGDP <=> ADP + dGTP (R01857, EC 2.7.4.6). Catalysed by nucleoside-diphosphate kinase: ndk.
5. New starting compound: CDP => dCDP. dCDP + Thioredoxin disulfide + H2O <=> Thioredoxin + CDP (R02024, EC 1.17.4.1). Catalysed by ribonucleoside-diphosphate reductase alpha chain: nrdE1, nrdE, nrdE.2; ribonucleoside-diphosphate reductase beta chain: nrdF1, nrdF.
6. dCDP <=> dCTP. ATP + dCDP <=> ADP + dCTP (R02326, EC 2.7.4.6). Catalysed by nucleoside-diphosphate kinase: ndk.
7. New starting compound: UDP <=> dUDP. dUDP + Thioredoxin disulfide + H2O <=> Thioredoxin + UDP (R02018, EC 1.17.4.1). Catalysed by ribonucleoside-diphosphate reductase alpha chain: nrdE1, nrdE, nrdE.2; ribonucleoside-diphosphate reductase beta chain: nrdF1, nrdF.
8. dUDP <=> dUTP. ATP + dUDP <=> ADP + dUTP (R02331, EC 2.7.4.6). Catalysed by nucleoside-diphosphate kinase: ndk.

Reaction sequence 2
1. UDP <=> dUDP. Reaction R02018 (nrdE1, nrdE, nrdE.2, nrdF1, nrdF), as in step 7 of reaction sequence 1.
2. dUDP <=> dUTP. Reaction R02331 (ndk), as in step 8 of reaction sequence 1.
3. dUTP => dUMP. dUTP + H2O <=> dUMP + Diphosphate (R02100, EC 3.6.1.23). Catalysed by dUTP diphosphatase: dut (GGS_1798).
4. dUMP => dTMP. dUMP + 5,10-Methylenetetrahydrofolate <=> Dihydrofolate + dTMP (R02101, EC 2.1.1.45). Catalysed by thymidylate synthase: thyA (GGS_0811).
5. dTMP => dTDP. ATP + dTMP <=> ADP + dTDP (R02094, EC 2.7.4.9). Catalysed by dTMP kinase: tmk (GGS_0437).
6. dTDP <=> dTTP. ATP + dTDP <=> ADP + dTTP (R02093, EC 2.7.4.6). Catalysed by nucleoside-diphosphate kinase: ndk.

Reaction sequence 3
1. IMP => Xanthosine 5'-phosphate. IMP + NAD+ + H2O <=> Xanthosine 5'-phosphate + NADH + H+ (R01130, EC 1.1.1.205). Catalysed by IMP dehydrogenase: guaB (GGS_1967).
2. Xanthosine 5'-phosphate => GMP. ATP + Xanthosine 5'-phosphate + Ammonia <=> AMP + Diphosphate + GMP (R01230, EC 6.3.5.2). Catalysed by GMP synthase (glutamine-hydrolysing): guaA (GGS_0939). Alternatively: ATP + Xanthosine 5'-phosphate + L-Glutamine + H2O <=> AMP + Diphosphate + GMP + L-Glutamate (R01231, EC 6.3.5.2). Catalysed by GMP synthase (glutamine-hydrolysing): guaA.
3. GMP <=> GDP. ATP + GMP <=> ADP + GDP (R00332, EC 2.7.4.8). Catalysed by guanylate kinase: gmk (GGS_1530).
4. GDP <=> GTP. ATP + GDP <=> ADP + GTP (R00330, EC 2.7.4.6). Catalysed by nucleoside-diphosphate kinase: ndk.

Reaction sequence 4
1. UMP <=> UDP. ATP + UMP <=> ADP + UDP (R00158, EC 2.7.4.22). Catalysed by uridylate kinase: pyrH (GGS_0483).
2. UDP <=> UTP. ATP + UDP <=> ADP + UTP (R00156, EC 2.7.4.6). Catalysed by nucleoside-diphosphate kinase: ndk.
3. UTP => CTP. ATP + UTP + Ammonia <=> ADP + Orthophosphate + CTP (R00571, EC 6.3.4.2). Catalysed by CTP synthase: pyrG (GGS_0317). Alternatively: ATP + UTP + L-Glutamine + H2O <=> ADP + Orthophosphate + CTP + L-Glutamate (R00573, EC 6.3.4.2). Catalysed by CTP synthase: pyrG.
4. CTP <=> CDP. ATP + CDP <=> ADP + CTP (R00570, EC 2.7.4.6). Catalysed by nucleoside-diphosphate kinase: ndk.

Reaction sequence 5
1. IMP => N6-(1,2-Dicarboxyethyl)-AMP. GTP + IMP + L-Aspartate <=> GDP + Orthophosphate + N6-(1,2-Dicarboxyethyl)-AMP (R01135, EC 6.3.4.4). Catalysed by adenylosuccinate synthase: purA (GGS_0167).
2. N6-(1,2-Dicarboxyethyl)-AMP => AMP. N6-(1,2-Dicarboxyethyl)-AMP <=> Fumarate + AMP (R01083, EC 4.3.2.2). Catalysed by adenylosuccinate lyase: purB (GGS_0052).
3. AMP <=> ADP. ATP + AMP <=> 2 ADP (R00127, EC 2.7.4.3). Catalysed by adenylate kinase: adk (GGS_0085).
4. ADP <=> ATP. ATP + NDP <=> ADP + Nucleoside triphosphate (R00331, EC 2.7.4.6). Catalysed by nucleoside-diphosphate kinase: ndk.

Reaction sequence 6 (genes listed for only part of it)
1. AMP => IMP. Reaction R00181. No gene is listed for this step.
2. IMP => Inosine. IMP + H2O <=> Inosine + Orthophosphate (R01126, EC 3.1.3.5). Catalysed by 5'-nucleotidase: GGS_0797.
3. From the substrate of step 1: AMP => Adenosine. AMP + H2O <=> Adenosine + Orthophosphate (R00183, EC 3.1.3.5). Catalysed by 5'-nucleotidase: GGS_0797.
4. Adenosine => Inosine. Adenosine + H2O <=> Inosine + Ammonia (R01560, EC 3.5.4.4). Catalysed by adenosine deaminase: add (GGS_0667).
5. Inosine <=> Hypoxanthine. Inosine + Orthophosphate <=> Hypoxanthine + alpha-D-Ribose 1-phosphate (R01863, EC 2.4.2.1). Catalysed by purine-nucleoside phosphorylase: punA (GGS_1083); purine-nucleoside phosphorylase: deoD2 (GGS_1082).
6. Hypoxanthine => Xanthine. Reaction R01768 or R01769. No gene is listed for this step.
7. Xanthine => Urate. Reaction R02103 or R02107. No gene is listed for this step.

Reaction sequence 7 (genes listed for only part of it)
1. GMP => Guanosine. GMP + H2O <=> Guanosine + Orthophosphate (R01227, EC 3.1.3.5). Catalysed by 5'-nucleotidase: GGS_0797.
2. Guanosine <=> Guanine. Guanosine + Orthophosphate <=> Guanine + alpha-D-Ribose 1-phosphate (R02147, EC 2.4.2.1). Catalysed by purine-nucleoside phosphorylase: punA; purine-nucleoside phosphorylase: deoD2.
3. Guanine => Xanthine. Reaction R01676. No gene is listed for this step.
4. Xanthine => Urate. Reaction R02103 or R02107. No gene is listed for this step.

Further reactions
Adenine <=> AMP. AMP + Diphosphate <=> Adenine + 5-Phospho-alpha-D-ribose 1-diphosphate (R00190, EC 2.4.2.7). Catalysed by adenine phosphoribosyltransferase: apt (GGS_1162).
Hypoxanthine => IMP. IMP + Diphosphate <=> Hypoxanthine + 5-Phospho-alpha-D-ribose 1-diphosphate (R01132, EC 2.4.2.8). Catalysed by hypoxanthine phosphoribosyltransferase: hpt (GGS_0011).
GMP => IMP. IMP + Ammonia + NADP+ <=> GMP + NADPH + H+ (R01134, EC 1.7.1.7). Catalysed by GMP reductase: guaC (GGS_0871).
dGMP => Deoxyguanosine. dGMP + H2O <=> Deoxyguanosine + Orthophosphate (R01968, EC 3.1.3.5). Catalysed by 5'-nucleotidase: GGS_0797.
Deoxyguanosine <=> Guanine. Deoxyguanosine + Orthophosphate <=> Guanine + 2-Deoxy-D-ribose 1-phosphate (R01969, EC 2.4.2.1). Catalysed by purine-nucleoside phosphorylase: punA; purine-nucleoside phosphorylase: deoD2.
Guanine => GMP. GMP + Diphosphate <=> Guanine + 5-Phospho-alpha-D-ribose 1-diphosphate (R01229, EC 2.4.2.22, 2.4.2.8). Catalysed by hypoxanthine phosphoribosyltransferase: hpt; xanthine phosphoribosyltransferase: xpt (GGS_0872).
dGMP <=> dGDP. ATP + dGMP <=> ADP + dGDP (R02090, EC 2.7.4.8). Catalysed by guanylate kinase: gmk.
Uracil => UMP. UMP + Diphosphate <=> Uracil + 5-Phospho-alpha-D-ribose 1-diphosphate (R00966, EC 2.4.2.9). Catalysed by uracil phosphoribosyltransferase: upp (GGS_0426); pyrimidine operon attenuation protein / uracil phosphoribosyltransferase: pyrR (GGS_0763).
UMP => Uridine. UMP + H2O <=> Uridine + Orthophosphate (R00963, EC 3.1.3.5, 3.1.3.-). Catalysed by 5'-nucleotidase: GGS_0797; pyrimidine 5'-nucleotidase: GGS_1093.
Uridine => UMP. ATP + Uridine <=> ADP + UMP (R00964, EC 2.7.1.48). Catalysed by uridine kinase: GGS_1171, udk (GGS_1290).
Uridine => UMP. GTP + Uridine <=> GDP + UMP (R00968, EC 2.7.1.48). Catalysed by uridine kinase: GGS_1171, udk.
Uridine <=> Uracil. Uridine + Orthophosphate <=> Uracil + alpha-D-Ribose 1-phosphate (R01876, EC 2.4.2.2). Catalysed by pyrimidine-nucleoside phosphorylase: pdp (GGS_1009).
CMP => Cytidine. CMP + H2O <=> Cytidine + Orthophosphate (R00511, EC 3.1.3.5, 3.1.3.-). Catalysed by 5'-nucleotidase: GGS_0797; pyrimidine 5'-nucleotidase: GGS_1093.
Cytidine => CMP. ATP + Cytidine <=> ADP + CMP (R00513, EC 2.7.1.48). Catalysed by uridine kinase: GGS_1171, udk.
CMP <=> CDP. ATP + CMP <=> ADP + CDP (R00512, EC 2.7.4.25). Catalysed by CMP/dCMP kinase: cmk (GGS_0740).
Cytidine => CMP. GTP + Cytidine <=> GDP + CMP (R00517, EC 2.7.1.48). Catalysed by uridine kinase: GGS_1171, udk.
Cytidine => Uridine. Cytidine + H2O <=> Uridine + Ammonia (R01878, EC 3.5.4.5). Catalysed by cytidine deaminase: cdd (GGS_1007).
Cytidine <=> Cytosine. Cytidine + Orthophosphate <=> Cytosine + alpha-D-Ribose 1-phosphate (R02296, EC 2.4.2.2). Catalysed by pyrimidine-nucleoside phosphorylase: pdp.
dCMP => dUMP. dCMP + H2O <=> dUMP + Ammonia (R01663, EC 3.5.4.12). Catalysed by dCMP deaminase: comEB (GGS_1693).
dUMP => dUDP. ATP + dUMP <=> ADP + dUDP (R02098, EC 2.7.4.9). Catalysed by dTMP kinase: tmk.
dUMP => Deoxyuridine. dUMP + H2O <=> Deoxyuridine + Orthophosphate (R02102, EC 3.1.3.5, 3.1.3.-). Catalysed by 5'-nucleotidase: GGS_0797; pyrimidine 5'-nucleotidase: GGS_1093.
Deoxyuridine => dUMP. ATP + Deoxyuridine <=> ADP + dUMP (R02099, EC 2.7.1.21). Catalysed by thymidine kinase: tdk (GGS_0875).
dCMP => Deoxycytidine. dCMP + H2O <=> Deoxycytidine + Orthophosphate (R01664, EC 3.1.3.5, 3.1.3.-). Catalysed by 5'-nucleotidase: GGS_0797; pyrimidine 5'-nucleotidase: GGS_1093.
dCMP <=> dCDP. ATP + dCMP <=> ADP + dCDP (R01665, EC 2.7.4.25). Catalysed by CMP/dCMP kinase: cmk.
Deoxycytidine => Deoxyuridine. Deoxycytidine + H2O <=> Deoxyuridine + Ammonia (R02485, EC 3.5.4.5). Catalysed by cytidine deaminase: cdd.
dTMP => Thymidine. dTMP + H2O <=> Thymidine + Orthophosphate (R01569, EC 3.1.3.5, 3.1.3.-). Catalysed by 5'-nucleotidase: GGS_0797; pyrimidine 5'-nucleotidase: GGS_1093.
Thymidine => dTMP. ATP + Thymidine <=> ADP + dTMP (R01567, EC 2.7.1.21). Catalysed by thymidine kinase: tdk.
Thymidine <=> Thymine. Thymidine + Orthophosphate <=> Thymine + 2-Deoxy-D-ribose 1-phosphate (R01570, EC 2.4.2.2). Catalysed by pyrimidine-nucleoside phosphorylase: pdp.
dTTP => dTMP. dTTP + H2O <=> dTMP + Diphosphate (R11323, EC 3.6.1.-). Catalysed by nucleoside triphosphate pyrophosphatase: GGS_0189.
Adenosine <=> Adenine. Adenosine + Orthophosphate <=> Adenine + alpha-D-Ribose 1-phosphate (R01561, EC 2.4.2.1). Catalysed by purine-nucleoside phosphorylase: punA; purine-nucleoside phosphorylase: deoD2.
Xanthine => Xanthosine 5'-phosphate. Xanthosine 5'-phosphate + Diphosphate <=> Xanthine + 5-Phospho-alpha-D-ribose 1-diphosphate (R02142, EC 2.4.2.22, 2.4.2.8). Catalysed by hypoxanthine phosphoribosyltransferase: hpt; xanthine phosphoribosyltransferase: xpt.
Xanthosine 5'-phosphate => Xanthosine. Xanthosine 5'-phosphate + H2O <=> Xanthosine + Orthophosphate (R02719, EC 3.1.3.5). Catalysed by 5'-nucleotidase: GGS_0797.
Xanthosine <=> Xanthine. Xanthosine + Orthophosphate <=> Xanthine + alpha-D-Ribose 1-phosphate (R02297, EC 2.4.2.1). Catalysed by purine-nucleoside phosphorylase: punA; purine-nucleoside phosphorylase: deoD2.
ATP => dATP. ATP + Formate <=> dATP + CO2 + H2O (R11634, EC 1.1.98.6). Catalysed by ribonucleoside-triphosphate reductase (formate): nrdD (GGS_1909).
GTP => dGTP. GTP + Formate <=> dGTP + CO2 + H2O (R11633, EC 1.1.98.6). Catalysed by ribonucleoside-triphosphate reductase (formate): nrdD.
UTP => UMP. UTP + H2O <=> UMP + Diphosphate (R00662, EC 3.6.1.-). Catalysed by nucleoside triphosphate pyrophosphatase: GGS_0189.
UTP => dUTP. UTP + Formate <=> dUTP + CO2 + H2O (R11635, EC 1.1.98.6). Catalysed by ribonucleoside-triphosphate reductase (formate): nrdD.
CTP => CMP. CTP + H2O <=> CMP + Diphosphate (R00515, EC 3.6.1.-). Catalysed by nucleoside triphosphate pyrophosphatase: GGS_0189.
CTP => dCTP. CTP + Formate <=> dCTP + CO2 + H2O (R11636, EC 1.1.98.6). Catalysed by ribonucleoside-triphosphate reductase (formate): nrdD.
XTP => Xanthosine 5'-phosphate. XTP + H2O <=> Xanthosine 5'-phosphate + Diphosphate (R02720, EC 3.6.1.66). Catalysed by XTP/dITP diphosphohydrolase: GGS_0403.
dIDP <=> dITP. ATP + dIDP <=> ADP + dITP (R03530, EC 2.7.4.6). Catalysed by nucleoside-diphosphate kinase: ndk.
dITP => 2'-Deoxyinosine 5'-phosphate. dITP + H2O <=> 2'-Deoxyinosine 5'-phosphate + Diphosphate (R03531, EC 3.6.1.66). Catalysed by XTP/dITP diphosphohydrolase: GGS_0403.
2'-Deoxyinosine 5'-phosphate => Deoxyinosine. 2'-Deoxyinosine 5'-phosphate + H2O <=> Deoxyinosine + Orthophosphate (R12958, EC 3.1.3.5). Catalysed by 5'-nucleotidase: GGS_0797.
Deoxyinosine <=> Hypoxanthine. Deoxyinosine + Orthophosphate <=> Hypoxanthine + 2-Deoxy-D-ribose 1-phosphate (R02748, EC 2.4.2.1). Catalysed by purine-nucleoside phosphorylase: punA; purine-nucleoside phosphorylase: deoD2.
IDP <=> ITP. ATP + IDP <=> ADP + ITP (R00722, EC 2.7.4.6). Catalysed by nucleoside-diphosphate kinase: ndk.
dAMP <=> dADP. ATP + dAMP <=> ADP + dADP (R01547, EC 2.7.4.3). Catalysed by adenylate kinase: adk.
dAMP => Deoxyadenosine. dAMP + H2O <=> Deoxyadenosine + Orthophosphate (R02088, EC 3.1.3.5). Catalysed by 5'-nucleotidase: GGS_0797.
Deoxyadenosine => Deoxyinosine. Deoxyadenosine + H2O <=> Deoxyinosine + Ammonia (R02556, EC 3.5.4.4). Catalysed by adenosine deaminase: add.
Deoxyadenosine <=> Adenine. Deoxyadenosine + Orthophosphate <=> Adenine + 2-Deoxy-D-ribose 1-phosphate (R02557, EC 2.4.2.1). Catalysed by purine-nucleoside phosphorylase: punA; purine-nucleoside phosphorylase: deoD2.

Name of this pathway: Nucleotide metabolism - Streptococcus dysgalactiae subsp. equisimilis RE378
KEGG pathway sda01232
Class: Pathway map

Modules complete in this genome
Adenine ribonucleotide biosynthesis, IMP => ADP,ATP (M00049)
Guanine ribonucleotide biosynthesis, IMP => GDP,GTP (M00050)
Pyrimidine ribonucleotide biosynthesis, UMP => UDP/UTP,CDP/CTP (M00052)
Deoxyribonucleotide biosynthesis, ADP/GDP/CDP/UDP => dATP/dGTP/dCTP/dUTP (M00053)
Pyrimidine deoxyribonucleotide biosynthesis, UDP => dTTP (M00938)
